Pathway: Valine, leucine and isoleucine biosynthesis - Asticcacaulis sp. DW145
KEGG pathway astd00290
Organism: Asticcacaulis sp. DW145 (Prokaryotes > Bacteria > Alphaproteobacteria > Asticcacaulis)
Genes are placed on KEGG's reference pathway by orthology. The organism may not use every step.
Only part of this genome's gene assignments is listed here.
Class: Metabolism > Amino acid metabolism

[Valine/isoleucine biosynthesis, pyruvate => valine / 2-oxobutanoate => isoleucine (module M00019, complete in this genome)]
Step 1: Pyruvate => (S)-2-Acetolactate. (S)-2-Acetolactate + CO2 <=> 2 Pyruvate (R00226, EC 2.2.1.6). Catalysed by acetolactate synthase I/II/III large subunit: ilvG (ATDW_05160), ATDW_19280; acetolactate synthase II small subunit: ATDW_05150.
Step 2: (S)-2-Acetolactate <=> 3-Hydroxy-3-methyl-2-oxobutanoic acid (R05071, EC 1.1.1.86). Catalysed by ketol-acid reductoisomerase: ilvC (ATDW_05170), ilvC (ATDW_15740).
Step 3: 3-Hydroxy-3-methyl-2-oxobutanoic acid <=> (R)-2,3-Dihydroxy-3-methylbutanoate. (R)-2,3-Dihydroxy-3-methylbutanoate + NADP+ <=> 3-Hydroxy-3-methyl-2-oxobutanoic acid + NADPH + H+ (R04440, EC 1.1.1.86). Catalysed by ketol-acid reductoisomerase: ilvC.
Alternative to steps 2-3: (S)-2-Acetolactate => (R)-2,3-Dihydroxy-3-methylbutanoate. (R)-2,3-Dihydroxy-3-methylbutanoate + NADP+ <=> (S)-2-Acetolactate + NADPH + H+ (R04439, EC 1.1.1.86). Catalysed by ketol-acid reductoisomerase: ilvC.
Step 4: (R)-2,3-Dihydroxy-3-methylbutanoate => 3-Methyl-2-oxobutanoic acid. (R)-2,3-Dihydroxy-3-methylbutanoate <=> 3-Methyl-2-oxobutanoic acid + H2O (R04441, EC 4.2.1.9). Catalysed by dihydroxy-acid dehydratase: ilvD (ATDW_05190).
Step 5: 3-Methyl-2-oxobutanoic acid => L-Valine. L-Valine + 2-Oxoglutarate <=> 3-Methyl-2-oxobutanoic acid + L-Glutamate (R01214, EC 2.6.1.42). Catalysed by branched-chain amino acid aminotransferase: ATDW_05130.
Step 6: New starting compound: 2-Oxobutanoate => (S)-2-Aceto-2-hydroxybutanoate. Pyruvate + 2-Oxobutanoate <=> (S)-2-Aceto-2-hydroxybutanoate + CO2 (R08648, EC 2.2.1.6). Catalysed by acetolactate synthase I/II/III large subunit: ilvG, ATDW_19280; acetolactate synthase II small subunit: ATDW_05150.
Step 7: (S)-2-Aceto-2-hydroxybutanoate <=> (R)-3-Hydroxy-3-methyl-2-oxopentanoate (R05069, EC 1.1.1.86). Catalysed by ketol-acid reductoisomerase: ilvC.
Step 8: (R)-3-Hydroxy-3-methyl-2-oxopentanoate <=> (R)-2,3-Dihydroxy-3-methylpentanoate. (R)-2,3-Dihydroxy-3-methylpentanoate + NADP+ <=> (R)-3-Hydroxy-3-methyl-2-oxopentanoate + NADPH + H+ (R05068, EC 1.1.1.86). Catalysed by ketol-acid reductoisomerase: ilvC.
Step 9: (R)-2,3-Dihydroxy-3-methylpentanoate => (S)-3-Methyl-2-oxopentanoic acid. (R)-2,3-Dihydroxy-3-methylpentanoate <=> (S)-3-Methyl-2-oxopentanoic acid + H2O (R05070, EC 4.2.1.9). Catalysed by dihydroxy-acid dehydratase: ilvD.
Step 10: (S)-3-Methyl-2-oxopentanoic acid => L-Isoleucine. L-Isoleucine + 2-Oxoglutarate <=> (S)-3-Methyl-2-oxopentanoic acid + L-Glutamate (R02199, EC 2.6.1.42). Catalysed by branched-chain amino acid aminotransferase: ATDW_05130.

[Leucine biosynthesis, 2-oxoisovalerate => 2-oxoisocaproate (module M00432, complete in this genome)]
Step 1: 3-Methyl-2-oxobutanoic acid + Acetyl-CoA => alpha-Isopropylmalate. Reaction R01213.
Step 2: alpha-Isopropylmalate <=> (2R,3S)-3-Isopropylmalate. alpha-Isopropylmalate <=> 2-Isopropylmaleate + H2O (R03968, EC 4.2.1.33). Catalysed by 3-isopropylmalate/(R)-2-methylmalate dehydratase large subunit: leuC (ATDW_05120); 3-isopropylmalate/(R)-2-methylmalate dehydratase small subunit: leuD (ATDW_05110). Then: (2R,3S)-3-Isopropylmalate <=> 2-Isopropylmaleate + H2O (R04001, EC 4.2.1.33). Catalysed by 3-isopropylmalate/(R)-2-methylmalate dehydratase large subunit: leuC; 3-isopropylmalate/(R)-2-methylmalate dehydratase small subunit: leuD.
Step 3: (2R,3S)-3-Isopropylmalate => 4-Methyl-2-oxopentanoate. (2R,3S)-3-Isopropylmalate + NAD+ <=> (2S)-2-Isopropyl-3-oxosuccinate + NADH + H+ (R04426, EC 1.1.1.85). Catalysed by 3-isopropylmalate dehydrogenase: leuB (ATDW_05100). Then: 4-Methyl-2-oxopentanoate + CO2 <=> (2S)-2-Isopropyl-3-oxosuccinate (R01652). Non-enzymatic.

[Isoleucine biosynthesis, pyruvate => 2-oxobutanoate (module M00535, partly present)]
Step 1: Pyruvate => (R)-2-Methylmalate. Reaction R07399.
Step 2: (R)-2-Methylmalate => 2-Methylmaleate. (R)-2-Methylmalate <=> 2-Methylmaleate + H2O (R03896, EC 4.2.1.35). Catalysed by 3-isopropylmalate/(R)-2-methylmalate dehydratase large subunit: leuC; 3-isopropylmalate/(R)-2-methylmalate dehydratase small subunit: leuD.
Step 3: 2-Methylmaleate => D-erythro-3-Methylmalate. 2-Methylmaleate + H2O <=> D-erythro-3-Methylmalate (R03898, EC 4.2.1.35). Catalysed by 3-isopropylmalate/(R)-2-methylmalate dehydratase large subunit: leuC; 3-isopropylmalate/(R)-2-methylmalate dehydratase small subunit: leuD.
Step 4: D-erythro-3-Methylmalate => 2-Oxobutanoate. 2-Oxobutanoate + CO2 + NADH + H+ <=> D-erythro-3-Methylmalate + NAD+ (R00994, EC 1.1.1.85). Catalysed by 3-isopropylmalate dehydrogenase: leuB.

[Further reactions]
L-Threonine => 2-Oxobutanoate. L-Threonine <=> 2-Oxobutanoate + Ammonia (R00996, EC 4.3.1.19). Catalysed by threonine dehydratase: ATDW_21540.
3-Methyl-2-oxobutanoic acid => L-Valine. L-Valine + H2O + NAD+ <=> 3-Methyl-2-oxobutanoic acid + Ammonia + NADH + H+ (R01434, EC 1.4.1.9). Catalysed by leucine dehydrogenase: ATDW_19170.
(S)-3-Methyl-2-oxopentanoic acid => L-Isoleucine. L-Isoleucine + NAD+ + H2O <=> (S)-3-Methyl-2-oxopentanoic acid + Ammonia + NADH + H+ (R02196, EC 1.4.1.9). Catalysed by leucine dehydrogenase: ATDW_19170.
L-Leucine <=> 4-Methyl-2-oxopentanoate. L-Leucine + H2O + NAD+ <=> 4-Methyl-2-oxopentanoate + Ammonia + NADH + H+ (R01088, EC 1.4.1.9). Catalysed by leucine dehydrogenase: ATDW_19170.
L-Leucine <=> 4-Methyl-2-oxopentanoate. L-Leucine + 2-Oxoglutarate <=> 4-Methyl-2-oxopentanoate + L-Glutamate (R01090, EC 2.6.1.42). Catalysed by branched-chain amino acid aminotransferase: ATDW_05130.

[Modules complete in this genome]
Valine/isoleucine biosynthesis, pyruvate => valine / 2-oxobutanoate => isoleucine (M00019)
Isoleucine biosynthesis, threonine => 2-oxobutanoate => isoleucine (M00570)
Leucine biosynthesis, 2-oxoisovalerate => 2-oxoisocaproate (M00432)
